KBase model GCF_000269945.1: Porphyrin and chlorophyll metabolism
Organism: Lactococcus garvieae Lg2
18 reactions and 4 genes.
The model file names no subsystems; reactions are grouped by the subsystem or pathway that their identifiers have in BiGG, VMH, KEGG or MetaCyc, so a group may be only a fragment of its pathway.

1. L-Glutamate:tRNA(Glu) ligase (AMP-forming) (rxn06937_c0), EC 6.1.1.17, 6.1.1.24
   ATP + L-Glutamate + tRNA-Glu → PPi + AMP + H+ + L-Glutamyl-tRNA-Glu  (cytosol)
   Genes: LCGL_RS11000
   KEGG R05578

2. Fe(II):oxygen oxidoreductase (rxn00056_c0), EC 1.16.3.1
   O2 + 4 H+ + 4 Fe2+ ⇌ 2 H2O + 4 fe3  (cytosol)
   Genes: LCGL_RS18760
   KEGG R00078

3. Nicotinate-nucleotide:dimethylbenzimidazole phospho-D-ribosyltransferase (rxn02897_c0), EC 2.4.2.21
   Nicotinate ribonucleotide + Dimethylbenzimidazole → H+ + Niacin + alpha-Ribazole 5'-phosphate  (cytosol)
   KEGG R04148

4. alpha-ribazole 5-phosphate phosphatase (rxn03150_c0), EC 3.1.3.73
   H2O + alpha-Ribazole 5'-phosphate → Phosphate + alpha-Ribazole  (cytosol)
   KEGG R04594

5. Adenosylcobalamin 5'-phosphate synthase (rxn03538_c0), EC 2.7.8.26
   alpha-Ribazole + Adenosylcobinamide-GDP → H+ + GMP + Calomide  (cytosol)
   KEGG R05223

6. ATP:cobinamide Cobeta-adenosyltransferase (rxn05029_c0), EC 2.5.1.17
   ATP + H+ + Cobinamide → Triphosphate + Adenosyl cobinamide  (cytosol)
   KEGG R07268

7. Adenosyl cobinamide kinase (rxn03536_c0), EC 2.7.1.156
   ATP + Adenosyl cobinamide → ADP + H+ + Adenosyl cobinamide phosphate  (cytosol)
   KEGG R05221

8. Adenosyl cobinamide phosphate guanyltransferase (rxn03537_c0), EC 2.7.7.62
   GTP + Adenosyl cobinamide phosphate → PPi + H+ + Adenosylcobinamide-GDP  (cytosol)
   KEGG R05222

9. 5-aminolevulinate hydro-lyase (adding 5-aminolevulinate and cyclizing; porphobilinogen-forming) (rxn00029_c0), EC 4.2.1.24
   2 5-Aminolevulinate → 2 H2O + H+ + Porphobilinogen  (cytosol)
   KEGG R00036

10. porphobilinogen:(4-[2-carboxyethyl]-3-[carboxymethyl]pyrrol-2-yl)methyltransferase (hydrolysing) (rxn00060_c0), EC 2.5.1.61, 4.3.1.8
   H2O + 4 Porphobilinogen → 4 NH3 + Hydroxymethylbilane  (cytosol)
   KEGG R00084

11. Hydroxymethylbilane hydro-lyase(cyclizing) (rxn02264_c0), EC 4.2.1.75
   Hydroxymethylbilane → H2O + UroporphyrinogenIII  (cytosol)
   KEGG R03165

12. Uroporphyrinogen-III carboxy-lyase (rxn02288_c0), EC 4.1.1.37
   4 H+ + UroporphyrinogenIII → 4 CO2 + CoproporphyrinogenIII  (cytosol)
   KEGG R03197

13. Coproporphyrinogen:oxygen oxidoreductase(decarboxylating) (rxn02303_c0), EC 1.3.3.3
   O2 + 2 H+ + CoproporphyrinogenIII ⇌ 2 H2O + 2 CO2 + ProtoporphyrinogenIX  (cytosol)
   Genes: LCGL_RS16415
   KEGG R03220

14. Protoporphyrinogen-IX:oxygen oxidoreductase (rxn02304_c0), EC 1.3.3.4
   3 O2 + 2 ProtoporphyrinogenIX → 6 H2O + 2 Protoporphyrin  (cytosol)
   KEGG R03222

15. protoheme ferro-lyase (protoporphyrin-forming) (rxn00224_c0), EC 4.99.1.1
   Protoporphyrin + Fe2+ ⇌ Heme + 2 H+  (cytosol)
   Genes: LCGL_RS18335
   KEGG R00310

16. S-Adenosyl-L-methionine:uroporphyrin-III C-methyltransferase (rxn02287_c0), EC 2.1.1.107
   2 S-Adenosyl-L-methionine + UroporphyrinogenIII → 2 S-Adenosyl-homocysteine + H+ + Precorrin 2  (cytosol)
   KEGG R03194

17. S-Adenosyl-L-methionine:uroporphyrin-III C-methyltransferase (rxn02774_c0), EC 1.3.1.76
   NAD + Precorrin 2 → NADH + 2 H+ + Sirohydrochlorin  (cytosol)
   KEGG R03947

18. S-Adenosyl-L-methionine:uroporphyrin-III C-methyltransferase (rxn02056_c0), EC 4.99.1.4
   Sirohydrochlorin + Fe2+ → 2 H+ + Siroheme  (cytosol)
   KEGG R02864

Genes: LCGL_RS11000, LCGL_RS16415, LCGL_RS18760, LCGL_RS18335